One subsystem of 360115.5 (emmamglass/PATHGENN), a genome-scale metabolic model of Coxiella burnetii RSA 331: 5 reactions and 5 genes.
The model file names no subsystems; reactions are grouped by the subsystem or pathway that their identifiers have in BiGG, VMH, KEGG or MetaCyc, so a group may be only a fragment of its pathway.
Gene identifiers with a prefix, such as cbs:COXBURSA331_A0385, appear to be sequence matches in KEGG and can belong to other species.

reaction | equation | compartment | EC | gene rule | PMID
Hydorogen-peroxide:hydrogen-peroxide oxidoreductase | 2 3-Hydroxyanthranilate + 4 O2 → 2 O2- + Cinnavalininate + 2 H2O2 + 2 H+ | cytosol | 1.11.1.21, 1.11.1.6 | cbs:COXBURSA331_A0385 | -
Indole Acetamide Hydrolase | Indole-3-acetamide + H2O → Indoleacetate + NH3 | cytosol | 3.5.1.4 | lagg:B0E33_10030 | -
2-Aminomuconate Aminohydrolase | o-Aminomuconate + H2O → 4-Oxalocrotonate + NH3 | cytosol | 3.5.99.5 | pact:CA264_19620 | -
Acetyl-CoA:aralkylamine N-acetyltransferase | Serotonin + Acetyl-CoA → N-Acetylserotonin + CoA + H+ | cytosol | 2.3.1.87 | csr:Cspa_c14020 | -
2-Oxoadipate Dehydrogenase Complex | 2-Oxoadipate + NAD + CoA ⇌ Glutaryl-CoA + NADH + CO2 | cytosol | 1.2.4.2, 1.8.1.4, 2.3.1.61 | cbu:CBU_1399 | -

Genes: cbs:COXBURSA331_A0385, lagg:B0E33_10030, pact:CA264_19620, csr:Cspa_c14020, cbu:CBU_1399

Subsystem: Tryptophan metabolism